Metabolic pathways - Pseudocercospora fijiensis (part 4 of 10)
KEGG pathway pfj01100
Organism: Pseudocercospora fijiensis (Eukaryotes > Fungi > Ascomycetes > Dothideomycetes)
Projected from a reference pathway through KEGG orthologs, so not all of it need apply to this organism.

[C10-C20 isoprenoid biosynthesis, non-plant eukaryotes (module M00367, complete in this genome)]
Step 2: Geranyl diphosphate + Isopentenyl diphosphate <=> trans,trans-Farnesyl diphosphate. Geranyl diphosphate + Isopentenyl diphosphate <=> Diphosphate + trans,trans-Farnesyl diphosphate (R02003, EC 2.5.1.10). Catalysed by farnesyl diphosphate synthase: MYCFIDRAFT_215537; geranylgeranyl diphosphate synthase, type III: MYCFIDRAFT_54584.
Step 3: trans,trans-Farnesyl diphosphate + Isopentenyl diphosphate <=> Geranylgeranyl diphosphate. trans,trans-Farnesyl diphosphate + Isopentenyl diphosphate <=> Diphosphate + Geranylgeranyl diphosphate (R02061, EC 2.5.1.29). Catalysed by geranylgeranyl diphosphate synthase, type III: MYCFIDRAFT_54584.

[Proline biosynthesis, glutamate => proline (module M00015, complete in this genome)]
Step 1: L-Glutamate <=> L-Glutamyl 5-phosphate. ATP + L-Glutamate <=> ADP + L-Glutamyl 5-phosphate (R00239, EC 2.7.2.11). Catalysed by glutamate 5-kinase: MYCFIDRAFT_190104.
Step 2: L-Glutamyl 5-phosphate <=> L-Glutamate 5-semialdehyde. L-Glutamate 5-semialdehyde + Orthophosphate + NADP+ <=> L-Glutamyl 5-phosphate + NADPH + H+ (R03313, EC 1.2.1.41). Catalysed by glutamate-5-semialdehyde dehydrogenase: MYCFIDRAFT_56076.
Step 3: L-Glutamate 5-semialdehyde <=> (S)-1-Pyrroline-5-carboxylate. L-Glutamate 5-semialdehyde <=> (S)-1-Pyrroline-5-carboxylate + H2O (R03314). Non-enzymatic.
Step 4: (S)-1-Pyrroline-5-carboxylate <=> L-Proline. L-Proline + NADP+ <=> (S)-1-Pyrroline-5-carboxylate + NADPH + H+ (R01251, EC 1.5.1.2). Catalysed by pyrroline-5-carboxylate reductase: MYCFIDRAFT_128589, MYCFIDRAFT_207105, MYCFIDRAFT_72290.

[Acylglycerol degradation (module M00098, complete in this genome)]
Step 1: Triacylglycerol <=> 1,2-Diacyl-sn-glycerol. Triacylglycerol + H2O <=> 1,2-Diacyl-sn-glycerol + Fatty acid (R02250, EC 3.1.1.3). Catalysed by triacylglycerol lipase: MYCFIDRAFT_188044; TAG lipase / steryl ester hydrolase / phospholipase A2 / LPA acyltransferase: MYCFIDRAFT_160437; TAG lipase / lysophosphatidylethanolamine acyltransferase: MYCFIDRAFT_159511; lipase ATG15: MYCFIDRAFT_53701.
Step 2: 1,2-Diacyl-sn-glycerol <=> 1-Acylglycerol. 1,2-Diacyl-sn-glycerol + H2O <=> 1-Acylglycerol + Fatty acid (R02687, EC 3.1.1.3). Catalysed by triacylglycerol lipase: MYCFIDRAFT_188044; TAG lipase / steryl ester hydrolase / phospholipase A2 / LPA acyltransferase: MYCFIDRAFT_160437; TAG lipase / lysophosphatidylethanolamine acyltransferase: MYCFIDRAFT_159511; lipase ATG15: MYCFIDRAFT_53701.
Step 3: 1-Acylglycerol <=> Glycerol. 1-Acylglycerol + H2O <=> Glycerol + Fatty acid (R01351, EC 3.1.1.23). Catalysed by acylglycerol lipase: MYCFIDRAFT_209571; acylglycerol lipase: MYCFIDRAFT_43338.

[UDP-Glc biosynthesis, Glc => UDP-Glc (module M00549, complete in this genome)]
Step 1: alpha-D-Glucose <=> alpha-D-Glucose 6-phosphate. Reaction R01786 (MYCFIDRAFT_55374, MYCFIDRAFT_60138, MYCFIDRAFT_71146), as in step 1 of module M00001.
Step 2: alpha-D-Glucose 6-phosphate <=> D-Glucose 1-phosphate. D-Glucose 1-phosphate <=> alpha-D-Glucose 6-phosphate (R00959, EC 5.4.2.2). Catalysed by phosphoglucomutase: MYCFIDRAFT_204256, MYCFIDRAFT_58070.
Step 3: D-Glucose 1-phosphate <=> UDP-glucose. UTP + D-Glucose 1-phosphate <=> Diphosphate + UDP-glucose (R00289, EC 2.7.7.9). Catalysed by UTP--glucose-1-phosphate uridylyltransferase: MYCFIDRAFT_88125.

[Pectin degradation (module M00081, complete in this genome)]
Step 1: Pectin <=> Pectate. Pectin + n H2O <=> n Methanol + Pectate (R02362, EC 3.1.1.11). Catalysed by pectinesterase: MYCFIDRAFT_48229.
Step 2: Pectate <=> Digalacturonate. Pectate + H2O <=> Digalacturonate + Pectate (R02360, EC 3.2.1.15). Catalysed by polygalacturonase: MYCFIDRAFT_186861, MYCFIDRAFT_188337.
Step 3: Digalacturonate <=> D-Galacturonate. Digalacturonate + H2O <=> 2 D-Galacturonate (R07413, EC 3.2.1.67). Catalysed by galacturan 1,4-alpha-galacturonidase: MYCFIDRAFT_197973, MYCFIDRAFT_46959.

[Phosphatidylcholine (PC) biosynthesis, PE => PC (module M00091, complete in this genome)]
Step 1: Phosphatidylethanolamine <=> Phosphatidyl-N-methylethanolamine. S-Adenosyl-L-methionine + Phosphatidylethanolamine <=> S-Adenosyl-L-homocysteine + Phosphatidyl-N-methylethanolamine (R02056, EC 2.1.1.17). Catalysed by phosphatidylethanolamine/phosphatidyl-N-methylethanolamine N-methyltransferase: MYCFIDRAFT_62485; phosphatidylethanolamine N-methyltransferase: MYCFIDRAFT_51705.
Step 2: Phosphatidyl-N-methylethanolamine <=> Phosphatidyl-N-dimethylethanolamine. S-Adenosyl-L-methionine + Phosphatidyl-N-methylethanolamine <=> S-Adenosyl-L-homocysteine + Phosphatidyl-N-dimethylethanolamine (R03424, EC 2.1.1.71). Catalysed by phosphatidylethanolamine/phosphatidyl-N-methylethanolamine N-methyltransferase: MYCFIDRAFT_62485.
Step 3: Phosphatidyl-N-dimethylethanolamine <=> Phosphatidylcholine. S-Adenosyl-L-methionine + Phosphatidyl-N-dimethylethanolamine <=> S-Adenosyl-L-homocysteine + Phosphatidylcholine (R01320, EC 2.1.1.71). Catalysed by phosphatidylethanolamine/phosphatidyl-N-methylethanolamine N-methyltransferase: MYCFIDRAFT_62485.

[Phosphatidylethanolamine (PE) biosynthesis, ethanolamine => PE (module M00092, complete in this genome)]
Step 1: Ethanolamine <=> Ethanolamine phosphate. ATP + Ethanolamine <=> ADP + Ethanolamine phosphate (R01468, EC 2.7.1.82). Catalysed by ethanolamine kinase: MYCFIDRAFT_158783.
Step 2: Ethanolamine phosphate <=> CDP-ethanolamine. CTP + Ethanolamine phosphate <=> Diphosphate + CDP-ethanolamine (R02038, EC 2.7.7.14). Catalysed by ethanolamine-phosphate cytidylyltransferase: MYCFIDRAFT_202830.
Step 3: CDP-ethanolamine <=> Phosphatidylethanolamine. CDP-ethanolamine + 1,2-Diacyl-sn-glycerol <=> CMP + Phosphatidylethanolamine (R02057, EC 2.7.8.1). Catalysed by ethanolaminephosphotransferase: MYCFIDRAFT_151217, MYCFIDRAFT_87937.

[Phosphatidylethanolamine (PE) biosynthesis, PA => PS => PE (module M00093, complete in this genome)]
Step 1: Phosphatidate <=> CDP-diacylglycerol. CTP + Phosphatidate <=> Diphosphate + CDP-diacylglycerol (R01799, EC 2.7.7.41). Catalysed by phosphatidate cytidylyltransferase: MYCFIDRAFT_186963.
Step 2: CDP-diacylglycerol <=> Phosphatidylserine. CDP-diacylglycerol + L-Serine <=> CMP + Phosphatidylserine (R01800, EC 2.7.8.8). Catalysed by CDP-diacylglycerol---serine O-phosphatidyltransferase: MYCFIDRAFT_168341.
Step 3: Phosphatidylserine <=> Phosphatidylethanolamine. Phosphatidylserine <=> Phosphatidylethanolamine + CO2 (R02055, EC 4.1.1.65). Catalysed by phosphatidylserine decarboxylase: MYCFIDRAFT_186418, MYCFIDRAFT_201692, MYCFIDRAFT_202159, MYCFIDRAFT_64312.

[Arginine biosynthesis, ornithine => arginine (module M00844, complete in this genome)]
Step 1: Carbamoyl phosphate + L-Ornithine <=> L-Citrulline. Carbamoyl phosphate + L-Ornithine <=> Orthophosphate + L-Citrulline (R01398, EC 2.1.3.3). Catalysed by ornithine carbamoyltransferase: MYCFIDRAFT_173928.
Step 2: L-Citrulline + L-Aspartate <=> N-(L-Arginino)succinate. ATP + L-Citrulline + L-Aspartate <=> AMP + Diphosphate + N-(L-Arginino)succinate (R01954, EC 6.3.4.5). Catalysed by argininosuccinate synthase: MYCFIDRAFT_71986.
Step 3: N-(L-Arginino)succinate <=> L-Arginine + Fumarate. N-(L-Arginino)succinate <=> Fumarate + L-Arginine (R01086, EC 4.3.2.1). Catalysed by argininosuccinate lyase: MYCFIDRAFT_187453.

[Glycogen biosynthesis, glucose-1P => glycogen/starch (module M00854, complete in this genome)]
Step 1: D-Glucose 1-phosphate <=> UDP-glucose. Reaction R00289 (MYCFIDRAFT_88125), as in step 3 of module M00549.
Step 2: UDP-glucose <=> Amylose. UDP-glucose + Amylose <=> UDP + Amylose (R00292, EC 2.4.1.11). Catalysed by glycogen synthase: MYCFIDRAFT_211585; glycogenin: MYCFIDRAFT_201416.
Step 3: From the substrate of step 1: D-Glucose 1-phosphate <=> ADP-glucose. Reaction R00948. No gene is listed for this step.
Step 4: ADP-glucose <=> Amylose. Reaction R02421. No gene is listed for this step.
Step 5: Amylose <=> Starch (R02110, EC 2.4.1.18). Catalysed by 1,4-alpha-glucan branching enzyme: MYCFIDRAFT_88469.

[Ergothioneine biosynthesis, fungi, histidine => ergothioneine (module M01061, complete in this genome)]
Step 1: L-Histidine <=> Hercynine. L-Histidine + 3 S-Adenosyl-L-methionine + H+ <=> Hercynine + 3 S-Adenosyl-L-homocysteine (R01169, EC 2.1.1.44). Catalysed by L-histidine Nalpha-methyltransferase / hercynylcysteine S-oxide synthase: MYCFIDRAFT_56905.
Step 2: Hercynine <=> S-(Hercyn-2-yl)-L-cysteine S-oxide. Hercynine + L-Cysteine + Oxygen <=> S-(Hercyn-2-yl)-L-cysteine S-oxide + H2O (R11014, EC 1.21.3.10). Catalysed by L-histidine Nalpha-methyltransferase / hercynylcysteine S-oxide synthase: MYCFIDRAFT_56905.
Step 3: S-(Hercyn-2-yl)-L-cysteine S-oxide <=> Ergothioneine. S-(Hercyn-2-yl)-L-cysteine S-oxide + Reduced acceptor <=> Ergothioneine + Pyruvate + Ammonia + Acceptor (R11023, EC 4.4.1.36). Catalysed by hercynylcysteine S-oxide lyase: MYCFIDRAFT_187044.

[GDP-Man biosynthesis, Man => GDP-Man (module M01015, complete in this genome)]
Step 1: D-Mannose <=> D-Mannose 6-phosphate. ATP + D-Mannose <=> ADP + D-Mannose 6-phosphate (R01326, EC 2.7.1.1). Catalysed by hexokinase: MYCFIDRAFT_55374, MYCFIDRAFT_60138, MYCFIDRAFT_71146.
Step 2: D-Mannose 6-phosphate <=> D-Mannose 1-phosphate (R01818, EC 5.4.2.8). Catalysed by phosphomannomutase: MYCFIDRAFT_56710.
Step 3: D-Mannose 1-phosphate <=> GDP-mannose. GTP + D-Mannose 1-phosphate <=> Diphosphate + GDP-mannose (R00885, EC 2.7.7.13). Catalysed by mannose-1-phosphate guanylyltransferase: MYCFIDRAFT_54977, MYCFIDRAFT_88680.

[Polyamine biosynthesis, arginine => ornithine => putrescine (module M00134, complete in this genome)]
Step 1: L-Arginine <=> L-Ornithine. L-Arginine + H2O <=> L-Ornithine + Urea (R00551, EC 3.5.3.1). Catalysed by arginase: MYCFIDRAFT_72667.
Step 2: L-Ornithine <=> Putrescine. L-Ornithine <=> Putrescine + CO2 (R00670, EC 4.1.1.17). Catalysed by ornithine decarboxylase: MYCFIDRAFT_187191, MYCFIDRAFT_86868.

[Glutathione biosynthesis, glutamate => glutathione (module M00118, complete in this genome)]
Step 1: L-Glutamate <=> gamma-L-Glutamyl-L-cysteine. ATP + L-Glutamate + L-Cysteine <=> ADP + Orthophosphate + gamma-L-Glutamyl-L-cysteine (R00894, EC 6.3.2.2). Catalysed by glutamate---cysteine ligase catalytic subunit: MYCFIDRAFT_184809; glutamate---cysteine ligase regulatory subunit: MYCFIDRAFT_62527.
Step 2: gamma-L-Glutamyl-L-cysteine <=> Glutathione. ATP + gamma-L-Glutamyl-L-cysteine + Glycine <=> ADP + Orthophosphate + Glutathione (R00497, EC 6.3.2.3). Catalysed by glutathione synthase: MYCFIDRAFT_30300.

[Sphingosine degradation (module M00100, complete in this genome)]
Step 1: Sphingosine <=> Sphingosine 1-phosphate. Sphingosine + ATP <=> Sphingosine 1-phosphate + ADP (R01926, EC 2.7.1.91). Catalysed by sphingosine kinase: MYCFIDRAFT_32681.
Step 2: Sphingosine 1-phosphate <=> Ethanolamine phosphate. Sphingosine 1-phosphate <=> Ethanolamine phosphate + Hexadecenal (R06516, EC 4.1.2.27). Catalysed by sphinganine-1-phosphate aldolase: MYCFIDRAFT_209530.

[Glycogen degradation, glycogen => glucose-6P (module M00855, complete in this genome)]
Step 1: Starch <=> D-Glucose 1-phosphate. Starch + Orthophosphate <=> Amylose + D-Glucose 1-phosphate (R02111, EC 2.4.1.1). Catalysed by glycogen phosphorylase: MYCFIDRAFT_49381; glycogen debranching enzyme: MYCFIDRAFT_56808.
Step 2: D-Glucose 1-phosphate <=> D-Glucose 6-phosphate (R08639, EC 5.4.2.2). Catalysed by phosphoglucomutase: MYCFIDRAFT_204256, MYCFIDRAFT_58070.

[Lipoic acid biosynthesis, eukaryotes, octanoyl-ACP => dihydrolipoyl-H (module M00882, complete in this genome)]
Step 1: Octanoyl-[acp] <=> [Glycine cleavage system H]-N6-octanoyl-L-lysine. Octanoyl-[acp] + Glycine cleavage system H <=> [Glycine cleavage system H]-N6-octanoyl-L-lysine + Acyl-carrier protein (R12428, EC 2.3.1.181). Catalysed by lipoyl(octanoyl) transferase 2: MYCFIDRAFT_29592.
Step 2: [Glycine cleavage system H]-N6-octanoyl-L-lysine <=> Dihydrolipoylprotein. [Glycine cleavage system H]-N6-octanoyl-L-lysine + [Fe-S] cluster scaffold protein carrying a [4Fe-4S]2+ cluster + 2 S-Adenosyl-L-methionine + 2 Reduced [2Fe-2S] ferredoxin + 8 H+ <=> Dihydrolipoylprotein + [Fe-S] cluster scaffold protein + 2 Hydrogen sulfide + 4 Fe2+ + 2 L-Methionine + 2 5'-Deoxyadenosine + 2 Oxidized [2Fe-2S] ferredoxin (R12424, EC 2.8.1.8). Catalysed by lipoyl synthase: MYCFIDRAFT_162202.

[Ferricrocin biosynthesis, ornithine => ferricrocin (module M01070, complete in this genome)]
Step 1: L-Ornithine <=> N5-Hydroxy-L-ornithine. L-Ornithine + NADPH + H+ + Oxygen <=> N5-Hydroxy-L-ornithine + NADP+ + H2O (R10789, EC 1.14.13.195, 1.14.13.196). Catalysed by L-ornithine N5-monooxygenase: MYCFIDRAFT_60092.
Step 2: N5-Hydroxy-L-ornithine <=> N5-Acetyl-N5-hydroxy-L-ornithine. N5-Hydroxy-L-ornithine + Acetyl-CoA <=> N5-Acetyl-N5-hydroxy-L-ornithine + CoA (R13749, EC 2.3.1.-). Catalysed by N5-hydroxyornithine acetyltransferase: MYCFIDRAFT_210865.
Step 3: N5-Acetyl-N5-hydroxy-L-ornithine <=> Ferricrocin. 3 N5-Acetyl-N5-hydroxy-L-ornithine + 2 Glycine + L-Serine <=> Ferricrocin (R13750). Catalysed by ferricrocin synthase: MYCFIDRAFT_83197.

[Fatty acid elongation in mitochondria (module M00085, partly present)]
Step 1: Acyl-CoA + Acetyl-CoA => 3-Oxoacyl-CoA. Reaction R00391. No gene is listed for this step.
Step 2: 3-Oxoacyl-CoA => (3S)-3-Hydroxyacyl-CoA. (3S)-3-Hydroxyacyl-CoA + NAD+ <=> 3-Oxoacyl-CoA + NADH + H+ (R01778, EC 1.1.1.35). Catalysed by 3-hydroxyacyl-CoA dehydrogenase: MYCFIDRAFT_134610.
Step 3: (3S)-3-Hydroxyacyl-CoA => trans-2,3-Dehydroacyl-CoA. (3S)-3-Hydroxyacyl-CoA <=> trans-2,3-Dehydroacyl-CoA + H2O (R02685, EC 4.2.1.17). Catalysed by enoyl-CoA hydratase: MYCFIDRAFT_146595.
Step 4: trans-2,3-Dehydroacyl-CoA => Acyl-CoA. Acyl-CoA + NADP+ <=> trans-2,3-Dehydroacyl-CoA + NADPH + H+ (R07162, EC 1.3.1.38). Catalysed by mitochondrial enoyl-[acyl-carrier protein] reductase / trans-2-enoyl-CoA reductase: MYCFIDRAFT_211068, MYCFIDRAFT_46226.
Step 5: From the substrate of step 1: Butanoyl-CoA + Acetyl-CoA <=> 3-Oxohexanoyl-CoA. Reaction R01177 (MYCFIDRAFT_212313, MYCFIDRAFT_59048, MYCFIDRAFT_210863, MYCFIDRAFT_46096, MYCFIDRAFT_53449, MYCFIDRAFT_79474), as in step 24 of module M00087.
Step 6: 3-Oxohexanoyl-CoA <=> (S)-Hydroxyhexanoyl-CoA. Reaction R04748 (MYCFIDRAFT_134610), as in step 23 of module M00087.
Step 7: (S)-Hydroxyhexanoyl-CoA <=> trans-Hex-2-enoyl-CoA. Reaction R04749 (MYCFIDRAFT_146595), as in step 22 of module M00087.
Step 8: trans-Hex-2-enoyl-CoA <=> Hexanoyl-CoA. trans-Hex-2-enoyl-CoA + NADPH + H+ <=> Hexanoyl-CoA + NADP+ (R06985, EC 1.3.1.38). Catalysed by mitochondrial enoyl-[acyl-carrier protein] reductase / trans-2-enoyl-CoA reductase: MYCFIDRAFT_211068, MYCFIDRAFT_46226.
Step 9: Hexanoyl-CoA + Acetyl-CoA <=> 3-Oxooctanoyl-CoA. Reaction R04747 (MYCFIDRAFT_210863, MYCFIDRAFT_46096, MYCFIDRAFT_53449, MYCFIDRAFT_79474), as in step 20 of module M00087.
Step 10: 3-Oxooctanoyl-CoA <=> (S)-3-Hydroxyoctanoyl-CoA. Reaction R04745 (MYCFIDRAFT_134610), as in step 19 of module M00087.
Step 11: (S)-3-Hydroxyoctanoyl-CoA <=> trans-Oct-2-enoyl-CoA. Reaction R04746 (MYCFIDRAFT_146595), as in step 18 of module M00087.
Step 12: trans-Oct-2-enoyl-CoA <=> Octanoyl-CoA. Octanoyl-CoA + NADP+ <=> trans-Oct-2-enoyl-CoA + NADPH + H+ (R03776, EC 1.3.1.38). Catalysed by mitochondrial enoyl-[acyl-carrier protein] reductase / trans-2-enoyl-CoA reductase: MYCFIDRAFT_211068, MYCFIDRAFT_46226.
Step 13: Octanoyl-CoA + Acetyl-CoA <=> 3-Oxodecanoyl-CoA. Reaction R03778 (MYCFIDRAFT_210863, MYCFIDRAFT_46096, MYCFIDRAFT_53449, MYCFIDRAFT_79474), as in step 16 of module M00087.
Step 14: 3-Oxodecanoyl-CoA <=> (S)-Hydroxydecanoyl-CoA. Reaction R04743 (MYCFIDRAFT_134610), as in step 15 of module M00087.
Step 15: (S)-Hydroxydecanoyl-CoA <=> trans-Dec-2-enoyl-CoA. Reaction R04744 (MYCFIDRAFT_146595), as in step 14 of module M00087.
Step 16: trans-Dec-2-enoyl-CoA <=> Decanoyl-CoA. Decanoyl-CoA + NADP+ <=> trans-Dec-2-enoyl-CoA + NADPH + H+ (R04753, EC 1.3.1.38). Catalysed by mitochondrial enoyl-[acyl-carrier protein] reductase / trans-2-enoyl-CoA reductase: MYCFIDRAFT_211068, MYCFIDRAFT_46226.
Step 17: Decanoyl-CoA + Acetyl-CoA <=> 3-Oxododecanoyl-CoA. Reaction R04742 (MYCFIDRAFT_210863, MYCFIDRAFT_46096, MYCFIDRAFT_53449, MYCFIDRAFT_79474), as in step 12 of module M00087.
Step 18: 3-Oxododecanoyl-CoA <=> (S)-3-Hydroxydodecanoyl-CoA. Reaction R04741 (MYCFIDRAFT_134610), as in step 11 of module M00087.
Step 19: (S)-3-Hydroxydodecanoyl-CoA <=> 2-trans-Dodecenoyl-CoA. Reaction R04170 (MYCFIDRAFT_146595), as in step 10 of module M00087.
Step 20: 2-trans-Dodecenoyl-CoA <=> Lauroyl-CoA. Lauroyl-CoA + NADP+ <=> 2-trans-Dodecenoyl-CoA + NADPH + H+ (R03856, EC 1.3.1.38). Catalysed by mitochondrial enoyl-[acyl-carrier protein] reductase / trans-2-enoyl-CoA reductase: MYCFIDRAFT_211068, MYCFIDRAFT_46226.
Step 21: Lauroyl-CoA + Acetyl-CoA <=> 3-Oxotetradecanoyl-CoA. Reaction R03858 (MYCFIDRAFT_210863, MYCFIDRAFT_46096, MYCFIDRAFT_53449, MYCFIDRAFT_79474), as in step 8 of module M00087.
Step 22: 3-Oxotetradecanoyl-CoA <=> (S)-3-Hydroxytetradecanoyl-CoA. Reaction R04739 (MYCFIDRAFT_134610), as in step 7 of module M00087.
Step 23: (S)-3-Hydroxytetradecanoyl-CoA <=> trans-Tetradec-2-enoyl-CoA. Reaction R04740 (MYCFIDRAFT_146595), as in step 6 of module M00087.
Step 24: trans-Tetradec-2-enoyl-CoA <=> Tetradecanoyl-CoA. Tetradecanoyl-CoA + NADP+ <=> trans-Tetradec-2-enoyl-CoA + NADPH + H+ (R03989, EC 1.3.1.38). Catalysed by mitochondrial enoyl-[acyl-carrier protein] reductase / trans-2-enoyl-CoA reductase: MYCFIDRAFT_211068, MYCFIDRAFT_46226.
Step 25: Tetradecanoyl-CoA + Acetyl-CoA <=> 3-Oxopalmitoyl-CoA. Reaction R03991 (MYCFIDRAFT_210863, MYCFIDRAFT_46096, MYCFIDRAFT_53449, MYCFIDRAFT_79474), as in step 4 of module M00087.
Step 26: 3-Oxopalmitoyl-CoA <=> (S)-3-Hydroxyhexadecanoyl-CoA. Reaction R04737 (MYCFIDRAFT_134610), as in step 3 of module M00087.
Step 27: (S)-3-Hydroxyhexadecanoyl-CoA <=> trans-Hexadec-2-enoyl-CoA. Reaction R04738 (MYCFIDRAFT_146595), as in step 2 of module M00087.
Step 28: trans-Hexadec-2-enoyl-CoA <=> Palmitoyl-CoA. Palmitoyl-CoA + NADP+ <=> trans-Hexadec-2-enoyl-CoA + NADPH + H+ (R01278, EC 1.3.1.38). Catalysed by mitochondrial enoyl-[acyl-carrier protein] reductase / trans-2-enoyl-CoA reductase: MYCFIDRAFT_211068, MYCFIDRAFT_46226.

[Cholesterol biosynthesis, FPP => cholesterol (module M00101, partly present)]
Step 1: trans,trans-Farnesyl diphosphate <=> Presqualene diphosphate. Reaction R00702 (MYCFIDRAFT_26282), as in step 1 of module M00102.
Step 2: Presqualene diphosphate <=> Squalene. Reaction R02872 (MYCFIDRAFT_26282), as in step 2 of module M00102.
Step 3: Squalene <=> (S)-2,3-Epoxysqualene. Reaction R02874 (MYCFIDRAFT_203278), as in step 3 of module M00102.
Step 4: (S)-2,3-Epoxysqualene <=> Lanosterol. Reaction R03199 (MYCFIDRAFT_32198), as in step 4 of module M00102.
Step 5: Lanosterol <=> 4,4-Dimethyl-5alpha-cholesta-8,14,24-trien-3beta-ol. Reaction R05640 (CYP51), as in step 5 of module M00102.
Step 6: 4,4-Dimethyl-5alpha-cholesta-8,14,24-trien-3beta-ol <=> 14-Demethyllanosterol. Reaction R05639 (ERG4), as in step 6 of module M00102.
Step 7: 14-Demethyllanosterol <=> 4alpha-Methylzymosterol-4-carboxylate. Reaction R07509 (MYCFIDRAFT_129730), as in step 7 of module M00102.
Step 8: 4alpha-Methylzymosterol-4-carboxylate <=> 3-Keto-4-methylzymosterol. Reaction R07494 (MYCFIDRAFT_27681, MYCFIDRAFT_31190), as in step 8 of module M00102.
Step 9: 3-Keto-4-methylzymosterol <=> 4alpha-Methylzymosterol. Reaction R07495 (MYCFIDRAFT_82835), as in step 9 of module M00102.
Step 10: 4alpha-Methylzymosterol <=> 4alpha-Carboxy-5alpha-cholesta-8,24-dien-3beta-ol. Reaction R12403 (MYCFIDRAFT_129730), as in step 10 of module M00102.
Step 11: 4alpha-Carboxy-5alpha-cholesta-8,24-dien-3beta-ol <=> Zymosterone. Reaction R12404 (MYCFIDRAFT_27681, MYCFIDRAFT_31190), as in step 11 of module M00102.
Step 12: Zymosterone <=> Zymosterol. Reaction R12405 (MYCFIDRAFT_82835), as in step 12 of module M00102.
Step 13: Zymosterol <=> 5alpha-Cholest-8-en-3beta-ol. Zymosterol + NADPH + H+ <=> 5alpha-Cholest-8-en-3beta-ol + NADP+ (R07498, EC 1.3.1.72). Catalysed by Delta24-sterol reductase: MYCFIDRAFT_130471, MYCFIDRAFT_43637.
Step 14: 5alpha-Cholest-8-en-3beta-ol <=> Lathosterol. Lathosterol <=> 5alpha-Cholest-8-en-3beta-ol (R03353, EC 5.3.3.5). Catalysed by cholestenol Delta-isomerase: MYCFIDRAFT_186161.
Step 15: Lathosterol <=> 7-Dehydrocholesterol. Lathosterol + 2 Ferrocytochrome b5 + Oxygen + 2 H+ <=> 7-Dehydrocholesterol + 2 Ferricytochrome b5 + 2 H2O (R07215, EC 1.14.19.20). Catalysed by Delta7-sterol 5-desaturase: MYCFIDRAFT_32401.
Step 16: 7-Dehydrocholesterol <=> Cholesterol. Cholesterol + NAD+ <=> 7-Dehydrocholesterol + NADH + H+ (R01451, EC 1.3.1.21). Catalysed by 7-dehydrocholesterol reductase: MYCFIDRAFT_202295. Alternatively: Cholesterol + NADP+ <=> 7-Dehydrocholesterol + NADPH + H+ (R01456, EC 1.3.1.21). Catalysed by 7-dehydrocholesterol reductase: MYCFIDRAFT_202295.

[Tetrahydrofolate biosynthesis, GTP => THF (module M00126, partly present)]
Step 1: GTP <=> Formamidopyrimidine nucleoside triphosphate. GTP + H2O <=> Formamidopyrimidine nucleoside triphosphate (R00428, EC 3.5.4.16). Catalysed by GTP cyclohydrolase IA: MYCFIDRAFT_197410, MYCFIDRAFT_34779.
Step 2: Formamidopyrimidine nucleoside triphosphate <=> 2,5-Diaminopyrimidine nucleoside triphosphate. Formamidopyrimidine nucleoside triphosphate + H2O <=> 2,5-Diaminopyrimidine nucleoside triphosphate + Formate (R05046, EC 3.5.4.16). Catalysed by GTP cyclohydrolase IA: MYCFIDRAFT_197410, MYCFIDRAFT_34779.
Step 3: 2,5-Diaminopyrimidine nucleoside triphosphate <=> 2,5-Diamino-6-(5'-triphosphoryl-3',4'-trihydroxy-2'-oxopentyl)-amino-4-oxopyrimidine (R05048, EC 3.5.4.16). Catalysed by GTP cyclohydrolase IA: MYCFIDRAFT_197410, MYCFIDRAFT_34779.
Step 4: 2,5-Diamino-6-(5'-triphosphoryl-3',4'-trihydroxy-2'-oxopentyl)-amino-4-oxopyrimidine <=> 7,8-Dihydroneopterin 3'-triphosphate. 7,8-Dihydroneopterin 3'-triphosphate + H2O <=> 2,5-Diamino-6-(5'-triphosphoryl-3',4'-trihydroxy-2'-oxopentyl)-amino-4-oxopyrimidine (R04639, EC 3.5.4.16). Catalysed by GTP cyclohydrolase IA: MYCFIDRAFT_197410, MYCFIDRAFT_34779.
Step 5: 7,8-Dihydroneopterin 3'-triphosphate <=> Dihydroneopterin phosphate. Reaction R04638. No gene is listed for this step.
Step 6: Dihydroneopterin phosphate <=> 7,8-Dihydroneopterin. Reaction R04621. No gene is listed for this step.
- Alternative to steps 5-6: 7,8-Dihydroneopterin 3'-triphosphate <=> 7,8-Dihydroneopterin. 7,8-Dihydroneopterin 3'-triphosphate + 3 H2O <=> 7,8-Dihydroneopterin + 3 Orthophosphate (R04620, EC 3.1.3.1). Catalysed by alkaline phosphatase D: MYCFIDRAFT_139320, MYCFIDRAFT_150372.
Step 7: 7,8-Dihydroneopterin <=> 6-(Hydroxymethyl)-7,8-dihydropterin. Reaction R03504. No gene is listed for this step.
Step 8: 6-(Hydroxymethyl)-7,8-dihydropterin <=> 6-Hydroxymethyl-7,8-dihydropterin diphosphate. ATP + 6-(Hydroxymethyl)-7,8-dihydropterin <=> AMP + 6-Hydroxymethyl-7,8-dihydropterin diphosphate (R03503, EC 2.7.6.3). Catalysed by 2-amino-4-hydroxy-6-hydroxymethyldihydropteridine diphosphokinase / dihydropteroate synthase: MYCFIDRAFT_143607.
Step 9: From the product of step 7: 6-(Hydroxymethyl)-7,8-dihydropterin <=> Dihydropteroate. 6-(Hydroxymethyl)-7,8-dihydropterin + 4-Aminobenzoate <=> Dihydropteroate + H2O (R03066, EC 2.5.1.15). Catalysed by 2-amino-4-hydroxy-6-hydroxymethyldihydropteridine diphosphokinase / dihydropteroate synthase: MYCFIDRAFT_143607.
Step 10: From the product of step 8: 6-Hydroxymethyl-7,8-dihydropterin diphosphate <=> Dihydropteroate. 6-Hydroxymethyl-7,8-dihydropterin diphosphate + 4-Aminobenzoate <=> Diphosphate + Dihydropteroate (R03067, EC 2.5.1.15). Catalysed by 2-amino-4-hydroxy-6-hydroxymethyldihydropteridine diphosphokinase / dihydropteroate synthase: MYCFIDRAFT_143607.
Step 11: Dihydropteroate <=> Dihydrofolate. ATP + Dihydropteroate + L-Glutamate <=> ADP + Orthophosphate + Dihydrofolate (R02237, EC 6.3.2.12, 6.3.2.17). Catalysed by folylpolyglutamate synthase: MYCFIDRAFT_126772, MYCFIDRAFT_40211; dihydrofolate synthase: MYCFIDRAFT_84150.
Step 12: Dihydrofolate <=> Tetrahydrofolate. Tetrahydrofolate + NAD+ <=> Dihydrofolate + NADH + H+ (R00936, EC 1.5.1.3). Catalysed by dihydrofolate reductase: MYCFIDRAFT_135158. Alternatively: Tetrahydrofolate + NADP+ <=> Dihydrofolate + NADPH + H+ (R00939, EC 1.5.1.3). Catalysed by dihydrofolate reductase: MYCFIDRAFT_135158.

[Pentose phosphate pathway (Pentose phosphate cycle) (module M00004, partly present)]
Step 1: beta-D-Glucose 6-phosphate <=> D-Glucono-1,5-lactone 6-phosphate. Reaction R02736 (MYCFIDRAFT_56496), as in step 1 of module M00006. Alternatively: Reaction R10907 (MYCFIDRAFT_56496), as in step 1 of module M00006.
Step 2: D-Glucono-1,5-lactone 6-phosphate <=> 6-Phospho-D-gluconate. Reaction R02035 (MYCFIDRAFT_210178), as in step 2 of module M00006.
Step 3: 6-Phospho-D-gluconate <=> D-Ribulose 5-phosphate. Reaction R01528 (MYCFIDRAFT_189367, MYCFIDRAFT_85077), as in step 3 of module M00006. Alternatively: Reaction R10221 (MYCFIDRAFT_189367, MYCFIDRAFT_85077), as in step 3 of module M00006.
Step 4: D-Ribulose 5-phosphate <=> D-Xylulose 5-phosphate. Reaction R01529. No gene is listed for this step.
Step 5: From the product of step 3: D-Ribulose 5-phosphate <=> D-Ribose 5-phosphate. D-Ribose 5-phosphate <=> D-Ribulose 5-phosphate (R01056, EC 5.3.1.6). Catalysed by ribose 5-phosphate isomerase A: MYCFIDRAFT_71737; ribose 5-phosphate isomerase B: MYCFIDRAFT_38013.
Step 6: D-Ribose 5-phosphate + D-Xylulose 5-phosphate <=> Sedoheptulose 7-phosphate + D-Glyceraldehyde 3-phosphate. Sedoheptulose 7-phosphate + D-Glyceraldehyde 3-phosphate <=> D-Ribose 5-phosphate + D-Xylulose 5-phosphate (R01641, EC 2.2.1.1). Catalysed by transketolase: MYCFIDRAFT_71376.
Step 7: Sedoheptulose 7-phosphate + D-Glyceraldehyde 3-phosphate <=> D-Erythrose 4-phosphate + D-Fructose 6-phosphate (R08575, EC 2.2.1.2). Catalysed by transaldolase: MYCFIDRAFT_210907, MYCFIDRAFT_33116.
Step 8: D-Erythrose 4-phosphate + D-Xylulose 5-phosphate <=> D-Fructose 6-phosphate + D-Glyceraldehyde 3-phosphate. D-Fructose 6-phosphate + D-Glyceraldehyde 3-phosphate <=> D-Erythrose 4-phosphate + D-Xylulose 5-phosphate (R01067, EC 2.2.1.1). Catalysed by transketolase: MYCFIDRAFT_71376.
Step 9: D-Fructose 6-phosphate <=> alpha-D-Glucose 6-phosphate. Reaction R13199 (MYCFIDRAFT_87318), as in step 2 of module M00001.
Step 10: alpha-D-Glucose 6-phosphate <=> beta-D-Glucose 6-phosphate (R02739, EC 5.1.3.15, 5.3.1.9). Catalysed by glucose-6-phosphate 1-epimerase: MYCFIDRAFT_76411; glucose-6-phosphate isomerase: MYCFIDRAFT_87318.

[GPI-anchor biosynthesis, core oligosaccharide (module M00065, partly present)]
Step 1: 1-Phosphatidyl-D-myo-inositol <=> (GlcNAc)1 (Ino-P)1. UDP-N-acetyl-D-glucosamine + 1-Phosphatidyl-D-myo-inositol <=> UDP + G00143 (R05916, EC 2.4.1.198). Catalysed by phosphatidylinositol N-acetylglucosaminyltransferase subunit A: MYCFIDRAFT_84599; phosphatidylinositol N-acetylglucosaminyltransferase subunit H: MYCFIDRAFT_64267; phosphatidylinositol N-acetylglucosaminyltransferase subunit C: MYCFIDRAFT_109663; phosphatidylinositol N-acetylglucosaminyltransferase subunit Q: MYCFIDRAFT_145266; phosphatidylinositol N-acetylglucosaminyltransferase subunit P: MYCFIDRAFT_100519; dolichol phosphate-mannose biosynthesis regulatory protein: MYCFIDRAFT_103775.
Step 2: (GlcNAc)1 (Ino-P)1 <=> (GlcN)1 (Ino-P)1. G00143 + H2O <=> G00144 + Acetate (R05917, EC 3.5.1.89). Catalysed by N-acetylglucosaminylphosphatidylinositol deacetylase: MYCFIDRAFT_82599.
Step 3: (GlcN)1 (Ino-P)1 <=> (GlcN)1 (Ino(acyl)-P)1. G00144 + Palmitoyl-CoA <=> G00145 + CoA (R05918, EC 2.3.-.-). Catalysed by glucosaminylphosphatidylinositol acyltransferase: MYCFIDRAFT_188352.
Step 4: (GlcN)1 (Ino(acyl)-P)1 <=> (GlcN)1 (Ino(acyl)-P)1 (Man)1. Dolichyl phosphate D-mannose + G00145 <=> Dolichyl phosphate + G00146 (R05919, EC 2.4.1.-). Catalysed by GPI mannosyltransferase 1 subunit M: MYCFIDRAFT_201744.
Step 5: (GlcN)1 (Ino(acyl)-P)1 (Man)1 <=> (GlcN)1 (Ino(acyl)-P)1 (Man)2. G00146 + Dolichyl phosphate D-mannose <=> G13128 + Dolichyl phosphate (R12350, EC 2.4.1.-). Catalysed by GPI mannosyltransferase 2: MYCFIDRAFT_109529.
Step 6: (GlcN)1 (Ino(acyl)-P)1 (Man)2 <=> (GlcN)1 (Ino(acyl)-P)1 (Man)2 (EtN)1 (P)1. G13128 + Phosphatidylethanolamine <=> G00148 + 1,2-Diacyl-sn-glycerol (R12351, EC 2.7.-.-). Catalysed by GPI ethanolamine phosphate transferase 1: MYCFIDRAFT_167284.
Step 7: (GlcN)1 (Ino(acyl)-P)1 (Man)2 (EtN)1 (P)1 <=> (GlcN)1 (Ino(acyl)-P)1 (Man)3 (EtN)1 (P)1. Dolichyl phosphate D-mannose + G00148 <=> Dolichyl phosphate + G00149 (R05922, EC 2.4.1.-). Catalysed by GPI mannosyltransferase 3: MYCFIDRAFT_187320.
Step 8: (GlcN)1 (Ino(acyl)-P)1 (Man)3 (EtN)1 (P)1 <=> (GlcN)1 (Ino(acyl)-P)1 (Man)3 (EtN)2 (P)2. Phosphatidylethanolamine + G00149 <=> 1,2-Diacyl-sn-glycerol + G13044 (R08107, EC 2.7.-.-). Catalysed by GPI ethanolamine phosphate transferase 2/3 subunit F: MYCFIDRAFT_89581; GPI ethanolamine phosphate transferase 3 subunit O: MYCFIDRAFT_60179.
Step 9: (GlcN)1 (Ino(acyl)-P)1 (Man)3 (EtN)2 (P)2 <=> (GlcN)1 (Ino(acyl)-P)1 (Man)3 (EtN)3 (P)3. Phosphatidylethanolamine + G13044 <=> 1,2-Diacyl-sn-glycerol + G13152 (R12702, EC 2.7.-.-). Catalysed by GPI ethanolamine phosphate transferase 2/3 subunit F: MYCFIDRAFT_89581; ethanolamine phosphate transferase 2 subunit G: MYCFIDRAFT_139082.

[De novo purine biosynthesis, PRPP + glutamine => IMP (module M00048, partly present)]
Step 1: 5-Phospho-alpha-D-ribose 1-diphosphate + L-Glutamine <=> 5-Phosphoribosylamine. 5-Phosphoribosylamine + Diphosphate + L-Glutamate <=> L-Glutamine + 5-Phospho-alpha-D-ribose 1-diphosphate + H2O (R01072, EC 2.4.2.14). Catalysed by amidophosphoribosyltransferase: MYCFIDRAFT_55680.
Step 2: 5-Phosphoribosylamine <=> 5'-Phosphoribosylglycinamide. Reaction R04144. No gene is listed for this step.
Step 3: 5'-Phosphoribosylglycinamide <=> 5'-Phosphoribosyl-N-formylglycinamide. 10-Formyltetrahydrofolate + 5'-Phosphoribosylglycinamide <=> Tetrahydrofolate + 5'-Phosphoribosyl-N-formylglycinamide (R04325, EC 2.1.2.2). Catalysed by phosphoribosylglycinamide formyltransferase: MYCFIDRAFT_31918.
Step 4: 5'-Phosphoribosyl-N-formylglycinamide <=> 2-(Formamido)-N1-(5'-phosphoribosyl)acetamidine. ATP + 5'-Phosphoribosyl-N-formylglycinamide + L-Glutamine + H2O <=> ADP + Orthophosphate + 2-(Formamido)-N1-(5'-phosphoribosyl)acetamidine + L-Glutamate (R04463, EC 6.3.5.3). Catalysed by phosphoribosylformylglycinamidine synthase: MYCFIDRAFT_203899.
Step 5: 2-(Formamido)-N1-(5'-phosphoribosyl)acetamidine <=> Aminoimidazole ribotide. Reaction R04208. No gene is listed for this step.
Step 6: Aminoimidazole ribotide <=> 5-Carboxyamino-1-(5-phospho-D-ribosyl)imidazole. Reaction R07404. No gene is listed for this step.
Step 7: 5-Carboxyamino-1-(5-phospho-D-ribosyl)imidazole <=> 1-(5-Phospho-D-ribosyl)-5-amino-4-imidazolecarboxylate. Reaction R07405. No gene is listed for this step.
- Alternative to steps 6-7: Aminoimidazole ribotide <=> 1-(5-Phospho-D-ribosyl)-5-amino-4-imidazolecarboxylate. 1-(5-Phospho-D-ribosyl)-5-amino-4-imidazolecarboxylate <=> Aminoimidazole ribotide + CO2 (R04209, EC 4.1.1.21). Catalysed by phosphoribosylaminoimidazole carboxylase: MYCFIDRAFT_215799.
Step 8: 1-(5-Phospho-D-ribosyl)-5-amino-4-imidazolecarboxylate <=> 1-(5'-Phosphoribosyl)-5-amino-4-(N-succinocarboxamide)-imidazole. ATP + 1-(5-Phospho-D-ribosyl)-5-amino-4-imidazolecarboxylate + L-Aspartate <=> ADP + Orthophosphate + 1-(5'-Phosphoribosyl)-5-amino-4-(N-succinocarboxamide)-imidazole (R04591, EC 6.3.2.6). Catalysed by phosphoribosylaminoimidazole-succinocarboxamide synthase: MYCFIDRAFT_30236.
Step 9: 1-(5'-Phosphoribosyl)-5-amino-4-(N-succinocarboxamide)-imidazole <=> 1-(5'-Phosphoribosyl)-5-amino-4-imidazolecarboxamide. 1-(5'-Phosphoribosyl)-5-amino-4-(N-succinocarboxamide)-imidazole <=> Fumarate + 1-(5'-Phosphoribosyl)-5-amino-4-imidazolecarboxamide (R04559, EC 4.3.2.2). Catalysed by adenylosuccinate lyase: MYCFIDRAFT_203072.
Step 10: 1-(5'-Phosphoribosyl)-5-amino-4-imidazolecarboxamide <=> 1-(5'-Phosphoribosyl)-5-formamido-4-imidazolecarboxamide. 10-Formyltetrahydrofolate + 1-(5'-Phosphoribosyl)-5-amino-4-imidazolecarboxamide <=> Tetrahydrofolate + 1-(5'-Phosphoribosyl)-5-formamido-4-imidazolecarboxamide (R04560, EC 2.1.2.3). Catalysed by phosphoribosylaminoimidazolecarboxamide formyltransferase / IMP cyclohydrolase: MYCFIDRAFT_71706.
